# Cardiolipin Biosynthesis CL(12:0/15:0/i-16:0/a-17:0) (SMP0264926)

Organism: Mus musculus
Category: Metabolite Pathway / Metabolic

## Description
Cardiolipin (CL) is an important component of the inner mitochondrial membrane where it constitutes about 20% of the total lipid composition. It is essential for the optimal function of numerous enzymes that are involved in mitochondrial energy metabolism (Wikipedia). Cardiolipin biosynthesis occurs mainly in the mitochondria, but there also exists an alternative synthesis route for CDP-diacylglycerol that takes place in the endoplasmic reticulum. This second route may supplement this pathway. All membrane-localized enzymes are coloured dark green in the image. First, dihydroxyacetone phosphate (or glycerone phosphate) from glycolysis is used by the cytosolic enzyme glycerol-3-phosphate dehydrogenase [NAD(+)] to synthesize sn-glycerol 3-phosphate. Second, the mitochondrial outer membrane enzyme glycerol-3-phosphate acyltransferase esterifies an acyl-group to the sn-1 position of sn-glycerol 3-phosphate to form 1-acyl-sn-glycerol 3-phosphate (lysophosphatidic acid or LPA). Third, the enzyme 1-acyl-sn-glycerol-3-phosphate acyltransferase converts LPA into phosphatidic acid (PA or 1,2-diacyl-sn-glycerol 3-phosphate) by esterifying an acyl-group to the sn-2 position of the glycerol backbone. PA is then transferred to the inner mitochondrial membrane to continue cardiolipin synthesis. Fourth, magnesium-dependent phosphatidate cytidylyltransferase catalyzes the conversion of PA into CDP-diacylglycerol. Fifth, CDP-diacylglycerol--glycerol-3-phosphate 3-phosphatidyltransferase synthesizes phosphatidylglycerophosphate (PGP). Sixth, phosphatidylglycerophosphatase and protein-tyrosine phosphatase dephosphorylates PGP to form phosphatidylglycerol (PG). Last, cardiolipin synthase catalyzes the synthesis of cardiolipin by transferring a phosphatidyl group from a second CDP-diacylglycerol to PG. It requires a divalent metal cation cofactor.

## References
PMID 3027100, PMID 3755721, PMID 3015943, PMID 1721057, PMID 16682971, PMID 16141072